One subsystem of carveme_model (segrelab/GEM-hot1a3), a genome-scale metabolic model of an organism or community that the file does not name: 18 reactions.
The model file names no subsystems; reactions are grouped by the subsystem or pathway that their identifiers have in BiGG, VMH, KEGG or MetaCyc, so a group may be only a fragment of its pathway.

1. CO2 transport via diffusion (extracellular to periplasm)
   CO2 [extracellular space] <=> CO2 [periplasm]
   Genes: none (spontaneous)
   MetaNetX MNXR96810

2. H2O transport via diffusion (extracellular to periplasm)
   H2O [extracellular space] <=> H2O [periplasm]
   Genes: none (spontaneous)
   Rhea 29667, 29668; MetaNetX MNXR98641

3. Methanol transport via diffusion (extracellular to periplasm)
   Methanol [extracellular space] <=> Methanol [periplasm]
   Genes: none (spontaneous)
   Rhea 34871, 34872; MetaNetX MNXR101464

4. Ammonia transport via diffusion (extracellular to periplasm)
   Ammonium [extracellular space] <=> Ammonium [periplasm]
   Genes: none (spontaneous)
   Rhea 28747, 28748; MetaNetX MNXR101950

5. Oxygen transport via diffusion (extracellular to periplasm)
   O2 [extracellular space] <=> O2 [periplasm]
   Genes: none (spontaneous)
   MetaNetX MNXR102090

Boundary reactions, extracellular space, both ways: L-alanine-D-glutamate-meso-2,6-diaminoheptanedioate; N-Acetyl-D-glucosamine; Agmatine; N-Acetyl-D-glucosamine(anhydrous)N-Acetylmuramic acid; Cys Gly; Glycerophosphoglycerol; D-Gluconate; Potassium; Phosphate; L-Serine; L-Threonine; Trehalose; Pyridoxine.

Subsystem: Transport, Outer Membrane Porin